One subsystem of Gut microbiome atlas model msp_1034, a genome-scale metabolic model of Anaeroglobus geminatus (metagenomic species pangenome msp_1034): 17 reactions.
The model file names no subsystems; reactions are grouped by the subsystem or pathway that their identifiers have in BiGG, VMH, KEGG or MetaCyc, so a group may be only a fragment of its pathway.

- ATP + H+ + L-Tyrosine + tRNA(Tyr) => PPi + AMP + L-Tyrosyl-tRNA(Tyr) in the cytosol. L-Tyrosine:tRNA(Tyr) ligase (AMP-forming) (EC 6.1.1.1), no gene assigned.
- ATP + L-Alanine + H+ + tRNA(Ala) => PPi + AMP + L-Alanyl-tRNA in the cytosol. L-Alanine:tRNA(Ala) ligase (AMP-forming) (EC 6.1.1.7), no gene assigned.
- ATP + L-Arginine + H+ + tRNA(Arg) => PPi + AMP + L-Arginyl-tRNA in the cytosol. L-Arginine:tRNA(Arg) ligase (AMP-forming) (EC 6.1.1.19), no gene assigned.
- ATP + H+ + L-Cysteine + tRNA(Cys) => PPi + AMP + L-Cysteinyl-tRNA(Cys) in the cytosol. L-Cysteine:tRNA(Cys) ligase (AMP-forming) (EC 6.1.1.16), no gene assigned.
- ATP + L-Glutamine + H+ + tRNA(Gln) => PPi + AMP + Gln-tRNA(Gln) in the cytosol. L-Glutamine:tRNA(Gln) ligase (AMP-forming) (EC 6.1.1.18), no gene assigned.
- ATP + Glycine + H+ + tRNA(Gly) => PPi + AMP + Glycyl-tRNA(Gly) in the cytosol. Glycine:tRNA(Gly) ligase (AMP-forming) (EC 6.1.1.14), no gene assigned.
- ATP + H+ + L-Histidine + tRNA(His) => PPi + AMP + L-Histidyl-tRNA(His) in the cytosol. L-Histidine:tRNA(His) ligase (AMP-forming) (EC 6.1.1.21), no gene assigned.
- ATP + H+ + L-Isoleucine + tRNA(Ile) => PPi + AMP + L-Isoleucyl-tRNA(Ile) in the cytosol. L-Isoleucine:tRNA(Ile) ligase (AMP-forming) (EC 6.1.1.5), no gene assigned.
- ATP + H+ + L-Leucine + tRNA(Leu) => PPi + AMP + L-Leucyl-tRNA in the cytosol. L-Leucine:tRNA(Leu) ligase (AMP-forming) (EC 6.1.1.4), no gene assigned.
- ATP + L-Methionine + H+ + tRNA(Met) => PPi + AMP + L-Methionyl-tRNA in the cytosol. L-Methionine:tRNAMet ligase (AMP-forming) (EC 6.1.1.10), no gene assigned.
- ATP + L-Phenylalanine + H+ + tRNA(Phe) => PPi + AMP + L-Phenylalanyl-tRNA(Phe) in the cytosol. L-Phenylalanine:tRNA(Ala) ligase (AMP-forming) (EC 6.1.1.20), no gene assigned.
- ATP + H+ + L-Proline + tRNA(Pro) => PPi + AMP + L-Prolyl-tRNA(Pro) in the cytosol. L-Proline:tRNA(Pro) ligase (AMP-forming) (EC 6.1.1.15), no gene assigned.
- ATP + L-Serine + tRNA(Ser) => PPi + AMP + L-Seryl-tRNA(Ser) in the cytosol. L-Serine:tRNA(Ser) ligase (AMP-forming) (EC 6.1.1.11), no gene assigned.
- ATP + L-Threonine + tRNA(Thr) => PPi + AMP + L-Threonyl-tRNA(Thr) in the cytosol. L-Threonine:tRNA(Thr) ligase (AMP-forming) (EC 6.1.1.3), no gene assigned.
- ATP + L-Tryptophan + H+ + tRNA(Trp) => PPi + AMP + L-Tryptophanyl-tRNA(Trp) in the cytosol. L-Tryptophan -tRNA(Trp) ligase (AMP-forming) (EC 6.1.1.2), no gene assigned.
- ATP + H+ + L-Valine + tRNA(Val) => PPi + AMP + L-Valyl-tRNA(Val) in the cytosol. L-Valine:tRNAVal ligase (AMP-forming) (EC 6.1.1.9), no gene assigned.
- ATP + L-Aspartate + H+ + tRNA(Asp) => PPi + AMP + L-Aspartyl-tRNA(Asp) in the cytosol. L-Aspartate:tRNA(Asp) ligase (AMP-forming) (EC 6.1.1.12, 6.1.1.23), no gene assigned.

Subsystem: Aminoacyl-tRNA biosynthesis